Published model iYO844: Transport, Inner Membrane
Organism: an organism that the file does not name
1 reaction and 9 genes.
The model file names no subsystems; reactions are grouped by the subsystem or pathway that their identifiers have in BiGG, VMH, KEGG or MetaCyc, so a group may be only a fragment of its pathway.

- cellb [extracellular] + pep [cytoplasm] → 6pgg [cytoplasm] + pyr [cytoplasm]. cellobiose transport via PEP:Pyr PTS, encoded by BG10200 or BG12192 or BG12190 or BG12191 or BG10201 or BG10200 or BG10562 or BG10201 or BG10200 or BG11349 or BG11348 or BG10201 or BG11347.